One subsystem of KBase model GCF_000284515.1, a genome-scale metabolic model of Halobacillus halophilus DSM 2266: 13 reactions and 10 genes.
The model file names no subsystems; reactions are grouped by the subsystem or pathway that their identifiers have in BiGG, VMH, KEGG or MetaCyc, so a group may be only a fragment of its pathway.

1. chorismate:L-glutamine aminotransferase, EC 2.6.1.85
   L-Glutamine + Chorismate ⇌ L-Glutamate + ADC  (cytosol)
   Genes: (HBHAL_RS04670 and HBHAL_RS18675) or HBHAL_RS18670

2. 7,8-dihydropteroate:L-glutamate ligase (ADP-forming), EC 6.3.2.12, 6.3.2.17
   ATP + L-Glutamate + Dihydropteroate → ADP + Phosphate + H+ + Dihydrofolate  (cytosol)
   Genes: HBHAL_RS13050

3. Tetrahydrofolate:L-glutamate gamma-ligase (ADP-forming), EC 6.3.2.17
   ATP + L-Glutamate + Tetrahydrofolate → ADP + Phosphate + H+ + THF-L-glutamate  (cytosol)
   Genes: HBHAL_RS13050

4. 4-amino-4-deoxychorismate pyruvate-lyase, EC 4.1.3.38
   ADC → Pyruvate + H+ + ABEE  (cytosol)
   Genes: HBHAL_RS18670

5. 2-amino-4-hydroxy-6-hydroxymethyl-7,8-dihydropteridine-diphosphate:4-aminobenzoate 2-amino-4-hydroxydihydropteridine-6-methenyltransferase, EC 2.5.1.15
   ABEE + 2-Amino-4-hydroxy-6-hydroxymethyl-7-8-dihydropteridinediphosphate → PPi + H+ + Dihydropteroate  (cytosol)
   Genes: HBHAL_RS00485

6. 2-amino-4-hydroxy-6-hydroxymethyl-7,8-dihydropteridine:4-aminobenzoate 2-amino-4-hydroxydihydropteridine-6-methenyltransferase, EC 2.5.1.15
   ABEE + 6-hydroxymethyl dihydropterin ⇌ H2O + Dihydropteroate  (cytosol)
   Genes: HBHAL_RS00485

7. GTP 8,9-hydrolase, EC 3.5.4.16
   H2O + GTP → Formamidopyrimidine nucleoside triphosphate  (cytosol)
   Genes: HBHAL_RS10530

8. formamidopyrimidine nucleoside triphosphate amidohydrolase, EC 3.5.4.16
   H2O + Formamidopyrimidine nucleoside triphosphate ⇌ Formate + H+ + 2,5-Diaminopyrimidine nucleoside triphosphate  (cytosol)
   Genes: HBHAL_RS10530

9. 2,5-Diaminopyrimidine nucleoside triphosphate mutase, EC 3.5.4.16
   2,5-Diaminopyrimidine nucleoside triphosphate ⇌ 2,5-Diamino-6-(5'-triphosphoryl-3',4'-trihydroxy-2'-oxopentyl)- amino-4-oxopyrimidine  (cytosol)
   Genes: HBHAL_RS10530

10. 2-Amino-4-hydroxy-6-(erythro-1,2,3-trihydroxypropyl) dihydropteridine triphosphate hydrolase, EC 3.5.4.16
   2,5-Diamino-6-(5'-triphosphoryl-3',4'-trihydroxy-2'-oxopentyl)- amino-4-oxopyrimidine → H2O + 7,8-Dihydroneopterin 3'-triphosphate  (cytosol)
   Genes: HBHAL_RS10530

11. 2-Amino-4-hydroxy-6-(erythro-1,2,3-trihydroxypropyl) dihydropteridine triphosphate phosphohydrolase (alkaline optimum), EC 3.1.3.1
   3 H2O + 7,8-Dihydroneopterin 3'-triphosphate → 3 Phosphate + 3 H+ + Dihydroneopterin  (cytosol)
   Genes: HBHAL_RS07710 and HBHAL_RS02885

12. 2-amino-4-hydroxy-6-(D-erythro-1,2,3-trihydroxypropyl)-7,8-dihydropteridine glycolaldehyde-lyase, EC 4.1.2.25
   Dihydroneopterin ⇌ Glycolaldehyde + 6-hydroxymethyl dihydropterin  (cytosol)
   Genes: HBHAL_RS00490

13. ATP:2-amino-4-hydroxy-6-hydroxymethyl-7,8-dihydropteridine 6'-pyrophosphotransferase, EC 2.7.6.3
   ATP + 6-hydroxymethyl dihydropterin ⇌ AMP + H+ + 2-Amino-4-hydroxy-6-hydroxymethyl-7-8-dihydropteridinediphosphate  (cytosol)
   Genes: HBHAL_RS00495

Genes: HBHAL_RS00485, HBHAL_RS00490, HBHAL_RS10530, HBHAL_RS00495, HBHAL_RS07710, HBHAL_RS02885, HBHAL_RS18670, HBHAL_RS04670, HBHAL_RS18675, HBHAL_RS13050

Subsystem: Folate biosynthesis